Alanine, aspartate and glutamate metabolism in Limosilactobacillus vaginalis
Subsystem of Limosilactobacillus_vaginalis_MAG_02__testmultiplegenomes.RAST.fbamodel (TheMEMOLab/SalmonMicrobialGenomeAtlas_SMGA), a genome-scale metabolic model of Limosilactobacillus vaginalis. It holds 6 reactions and 12 genes.
The model file names no subsystems; reactions are grouped by the subsystem or pathway that their identifiers have in BiGG, VMH, KEGG or MetaCyc, so a group may be only a fragment of its pathway.

- H2O + ATP + L-Aspartate + L-Glutamine => PPi + AMP + L-Glutamate + 2 H+ + L-Asparagine in the cytosol_0. L-aspartate:L-glutamine amido-ligase (AMP-forming) (EC 6.3.5.4), encoded by Limosilactobacillus_vaginalis_MAG_02__testmultiplegenomes.RAST.CDS.888.
- 2-Oxoglutarate + L-Aspartate <=> L-Glutamate + Oxaloacetate in the cytosol_0. L-Aspartate:2-oxoglutarate aminotransferase (EC 2.6.1.1), encoded by Limosilactobacillus_vaginalis_MAG_02__testmultiplegenomes.RAST.CDS.39 or Limosilactobacillus_vaginalis_MAG_02__testmultiplegenomes.RAST.CDS.879 or Limosilactobacillus_vaginalis_MAG_02__testmultiplegenomes.RAST.CDS.1080.
- ATP + NH3 + L-Aspartate => PPi + AMP + 2 H+ + L-Asparagine in the cytosol_0. L-Aspartate:ammonia ligase (AMP-forming) (EC 6.3.1.1, 6.3.5.4), encoded by Limosilactobacillus_vaginalis_MAG_02__testmultiplegenomes.RAST.CDS.1120.
- L-Aspartate <=> D-Aspartate in the cytosol_0. aspartate racemase (EC 5.1.1.13), encoded by Limosilactobacillus_vaginalis_MAG_02__testmultiplegenomes.RAST.CDS.1056 or Limosilactobacillus_vaginalis_MAG_02__testmultiplegenomes.RAST.CDS.17.
- H2O + 2 ATP + CO2 + NH3 => 2 ADP + Phosphate + 3 H+ + Carbamoylphosphate in the cytosol_0. Carbon dioxide ammonia ligase ADP forming carbamate phosphorylating (EC 6.3.4.16, 6.3.4.16-), encoded by Limosilactobacillus_vaginalis_MAG_02__testmultiplegenomes.RAST.CDS.1002.
- H2O + L-Glutamine => NH3 + L-Glutamate in the cytosol_0. L-Glutamine amidohydrolase (EC 3.5.1.2, 3.5.1.38, 6.3.5.4), encoded by Limosilactobacillus_vaginalis_MAG_02__testmultiplegenomes.RAST.CDS.245 or (Limosilactobacillus_vaginalis_MAG_02__testmultiplegenomes.RAST.CDS.659 or Limosilactobacillus_vaginalis_MAG_02__testmultiplegenomes.RAST.CDS.268) or Limosilactobacillus_vaginalis_MAG_02__testmultiplegenomes.RAST.CDS.658.

Genes: Limosilactobacillus_vaginalis_MAG_02__testmultiplegenomes.RAST.CDS.888, Limosilactobacillus_vaginalis_MAG_02__testmultiplegenomes.RAST.CDS.1120, Limosilactobacillus_vaginalis_MAG_02__testmultiplegenomes.RAST.CDS.1056, Limosilactobacillus_vaginalis_MAG_02__testmultiplegenomes.RAST.CDS.17, Limosilactobacillus_vaginalis_MAG_02__testmultiplegenomes.RAST.CDS.1002, Limosilactobacillus_vaginalis_MAG_02__testmultiplegenomes.RAST.CDS.245, Limosilactobacillus_vaginalis_MAG_02__testmultiplegenomes.RAST.CDS.659, Limosilactobacillus_vaginalis_MAG_02__testmultiplegenomes.RAST.CDS.268, Limosilactobacillus_vaginalis_MAG_02__testmultiplegenomes.RAST.CDS.658, Limosilactobacillus_vaginalis_MAG_02__testmultiplegenomes.RAST.CDS.39, Limosilactobacillus_vaginalis_MAG_02__testmultiplegenomes.RAST.CDS.879, Limosilactobacillus_vaginalis_MAG_02__testmultiplegenomes.RAST.CDS.1080